AGORA2 Ruminococcaceae nov ERR2221184: Vitamin B12 metabolism
Organism: Ruminococcaceae nov ERR2221184
8 reactions and 3 genes.

1. Cobinamide adenyltransferase (CBIAT), EC 2.5.1.17
   ATP + Cobinamide + H+ <-> Adenosyl cobinamide + triphosphate(5-)  (cytosol)
   Genes: ERR2221184.contigs.RAST.CDS.1865

2. Adenosyl cobinamide kinase (ADOCBIK), EC 2.7.1.156
   Adenosyl cobinamide + ATP -> Adenosyl cobinamide phosphate + ADP + H+  (cytosol)

3. Adenosyl cobinamide phosphate guanyltransferase (ACBIPGT), EC 2.7.1.156
   Adenosyl cobinamide phosphate + GTP + H+ -> Adenosine-GDP-cobinamide + Diphosphate  (cytosol)

4. Adenosylcobalamin 5-phosphate synthase (ADOCBLS), EC 3.1.3.73
   Adenosine-GDP-cobinamide + N1-(alpha-D-ribosyl)-5,6-dimethylbenzimidazole -> Adenosylcobalamin + GMP + H+  (cytosol)

5. Oxygen Independent coproporphyrinogen-III oxidase (CPPPGO2), EC 1.3.99.22
   2 S-Adenosyl-L-methionine + Coproporphyrinogen III -> 2 CO2 + 2 5-Deoxyadenosine + 2 L-methionine + Protoporphyrinogen IX  (cytosol)

6. cob(I)yrinic acid a,c-diamide adenosyltransferase (CYRDAAT), EC 2.5.1.17
   ATP + Cob(I)yrinate a,c diamide + H+ -> Adenosyl cobyrinate diamide + triphosphate(5-)  (cytosol)
   Genes: ERR2221184.contigs.RAST.CDS.1865

7. alpha-ribazole 5-phosphate phosphatase (RZ5PP), EC 3.1.3.-
   N1-(5-Phospho-alpha-D-ribosyl)-5,6-dimethylbenzimidazole + H2O -> phosphate + N1-(alpha-D-ribosyl)-5,6-dimethylbenzimidazole  (cytosol)
   Genes: ERR2221184.contigs.RAST.CDS.2759

8. threonine-phosphate decarboxylase (THRPD), EC 4.1.1.81
   H+ + L-Threonine O-3-phosphate -> D-1-Aminopropan-2-ol O-phosphate + CO2  (cytosol)
   Genes: ERR2221184.contigs.RAST.CDS.331